D-Allulose Degradation (SMP0405246, PW416819)

Organism: Bacteroides sp. 4_1_36
Category: Metabolite Pathway / Metabolic
Propagated by homology from SMP0000845

Summary
D-allose can be used as source of carbon for E.coli. D-allose is imported into E.coli by D-allose ABC transporter without phosphorylation. Allose-6-phosphate isomerase and allulose-6-phosphate 3-epimerase catalyze the remaining reactions resulting in D-allulose 6 phosphate and Beta-D-fructofuranose 6-phosphate respectively. Once Beta D fructofuranose 6-phosphate is synthesized, it can be used in the glycolysis and pyruvatedehydrogenase pathway.